A KEGG organism pathway
Organism: Pseudoalteromonas sp. CF6-2 (Prokaryotes > Bacteria > other Gammaproteobacteria > Pseudoalteromonas)
Derived from the reference map by orthology, which does not show that the pathway is active here.
Only part of this genome's gene assignments is listed here.

Genes:
cysE (L3Q70_12750): serine O-acetyltransferase [K00640; EC 2.3.1.30]
wecA (L3Q70_01750): UDP-GlcNAc:undecaprenyl-phosphate/decaprenyl-phosphate GlcNAc-1-phosphate transferase [K02851; EC 2.7.8.33, 2.7.8.35]
L3Q70_09120: undecaprenyl-phosphate glucose phosphotransferase [K03606; EC 2.7.8.31]
L3Q70_09160: exopolysaccharide biosynthesis glucuronosyltransferase PssD [K25903]
L3Q70_01765: hypothetical protein [K25904]

This pathway is Exopolysaccharide biosynthesis - Pseudoalteromonas sp. CF6-2.
KEGG pathway pscf00543
Class: Metabolism > Glycan biosynthesis and metabolism

Extracellular polysaccharides or exopolysaccharides (EPS) are diverse macromolecules synthesized by microorganisms and secreted into the surrounding environment. Major parts of biofilms for bacterial communities are formed by exopolysaccharides, such as colonic acid, alginate, Psl polysaccharide, poly-N-acetyl-glucosamine and vibrio polysaccharide. Other examples of EPSs include amylovoran and stewartan in plant-pathogenic bacteria, as well as industrially used xanthan.
